Glycogen degradation in Pseudomonas aeruginosa PAO1
Subsystem of genome-scale metabolic model for Pseudomonas aeruginosa PAO1 (medeirosfilho1/Integration-paeruginosa), a genome-scale metabolic model of Pseudomonas aeruginosa PAO1. It holds 3 reactions and 2 genes.

reaction | equation | compartment | EC | gene rule | PMID
ATP:D-glucose 6-phosphotransferase | ATP + D-Glucose → ADP + D-glucose-6-phosphate | cytosol | 2.7.1.1, 2.7.1.2 | glk [PA3193] | -
cpd00155 phosphorylase | Phosphate + H+ + Glycogen ⇌ Glucose-1-phosphate + glycogen(n-1) | cytosol | - | glgP [PA2144] | -
glycogen phosphorylase | Phosphate + Glycogen → Glucose-1-phosphate | cytosol | 2.4.1.1 | glgP [PA2144] | -